One subsystem of blankName (saracardoso/Metabolic_Models), a genome-scale metabolic model of Homo sapiens: 104 reactions and 138 genes.

- ADP + H2O -> AMP + H+ + Pi in the cytosol. MAR03998 (EC 3.6.1.5, 3.6.1.6), encoded by ENTPD2 or ENTPD1 or ENTPD3 or CANT1 or ENTPD5 or ENTPD8 or ENTPD4 or ENTPD6. PMID 11278936. Closed in the default model.
- ATP -> cAMP + PPi in the cytosol. MAR04000 (EC 4.6.1.1, 4.6.1.2), encoded by (GUCY1B1 and GUCY1A1) or GUCY2C or ADCY2 or GUCY2F or ADCY7 or ADCY4 or GUCY2D or ADCY3 or ADCY10 or GUCY1A2 or ADCY8 or NPR2 or ADCY9 or ADCY1 or NPR1 or ADCY5 or ADCY6. PMID 10966920, 15659711.
- cAMP + H2O -> AMP + H+ in the cytosol. MAR04014 (EC 3.1.4.17), encoded by PDE4A or PDE8A or PDE6C or PDE4C or PDE10A or PDE8B or PDE4D or PDE1A or PDE1B or PDE11A or PDE6A or PDE6B or IL18BP or PDE5A or PDE6H or PDE3B or PDE1C or PDE6D or PDE9A or PDE7B or PDE3A or PDE4B or PDE6G or PDE2A or PDE7A. PMID 10441464, 11368177, 14604994, 17324123, 3007144. Closed in the default model.
- 2 ADP -> AMP + ATP in the cytosol. MAR04002 (EC 2.7.4.3), encoded by AK2 or AK6 or AK1 or AK7 or AK3 or AK5 or AK9 or AK4 or AK8 or TAF9. PMID 16798851, 1969292, 211388, 6182143, 6244157. Closed in the default model.
- 2 ADP -> AMP + ATP in the mitochondria. MAR04004 (EC 2.7.4.3), encoded by AK2 or AK6 or AK1 or AK7 or AK3 or AK5 or AK9 or AK4 or AK8 or TAF9. PMID 16798851, 1969292, 211388, 6182143, 6244157. Closed in the default model.
- AMP + H2O -> adenosine + Pi in the cytosol. MAR04010 (EC 3.1.3.5), encoded by ACP3 or NT5C2 or NT5C1A or NT5C3A or NT5C or NT5E or NT5C3B or RBAK or NT5C1B or NT5M or NT5C1B-RDH14. PMID 1550832.
- adenosine + ATP -> ADP + AMP + H+ in the cytosol. MAR04012 (EC 2.7.1.20, 2.7.1.74), encoded by ADK or DCK. PMID 132087, 3030413, 6315069.
- adenosine + H2O -> inosine + NH3 in the cytosol. MAR04481 (EC 3.5.4.4), encoded by ADA2 or ADA. PMID 15016824.
- inosine + Pi <-> hypoxanthine + ribose-1-phosphate in the cytosol. MAR04574 (EC 2.4.2.1), encoded by PNP. PMID 2301, 37803.
- IMP + PPi <-> hypoxanthine + PRPP in the cytosol. MAR04418 (EC 2.4.2.8), encoded by HPRT1. PMID 16861950.
- H2O + hypoxanthine + NAD+ -> H+ + NADH + xanthine in the cytosol. MAR04519 (EC 1.17.1.4), encoded by XDH. PMID 2713424, 8248161. Closed in the default model.
- H2O + NAD+ + xanthine -> H+ + NADH + urate in the cytosol. MAR04646 (EC 1.17.1.4), encoded by XDH. PMID 11246119, 12632927.
- H2O2 + urate -> alloxan + 2 H+ + urea in the cytosol. MAR06602 (EC 1.11.1.7), encoded by PRDX6 or EPX or PXDN or PXDNL or LPO. PMID 10600166. Closed in the default model.
- H2O + O2 + urate <-> 5-hydroxyisourate + H2O2 in the cytosol. MAR06611 (EC 1.7.3.3), no gene assigned.
- 5-hydroxyisourate + H2O -> allantoin + CO2 in the cytosol. MAR06610, no gene assigned. PMID 8248161, 11342423.
- urate -> H+ + urate radical in the cytosol. RE2591C (EC 2.5.1.18), no gene assigned. PMID 8325534. Closed in the default model.
- H2O + urate radical -> hydroxide + urate in the cytosol. MAR06605, no gene assigned. PMID 8325534. Closed in the default model.
- ascorbate + urate radical -> monodehydroascorbate + urate in the cytosol. MAR06606, no gene assigned. PMID 8325534. Closed in the default model.
- H2O + urate radical -> hydroxyl radical + urate in the cytosol. MAR06607, no gene assigned. Closed in the default model.
- H2O + O2 + xanthine -> H2O2 + urate in the cytosol. MAR04649 (EC 1.17.3.2), encoded by XDH. PMID 16087479, 1643670, 16756494, 18600557, 8343533. Closed in the default model.
- Pi + xanthosine <-> ribose-1-phosphate + xanthine in the cytosol. MAR04663 (EC 2.4.2.1), encoded by PNP. PMID 2301, 37803.
- guanosine + Pi <-> guanine + ribose-1-phosphate in the cytosol. MAR04651 (EC 2.4.2.15, 2.4.2.1), encoded by PNP. PMID 2301, 37803.
- GMP + PPi <-> guanine + PRPP in the cytosol. MAR04452 (EC 2.4.2.8), encoded by HPRT1. PMID 15178494, 17081813, 7402756.
- guanine + H2O -> NH3 + xanthine in the cytosol. MAR04518 (EC 3.5.4.3), encoded by GDA. PMID 10348987, 14342518, 16742482, 4821397, 4822729, 950009.
- PRPP + xanthine -> PPi + xanthosine-5-phosphate in the cytosol. MAR04664 (EC 2.4.2.22), encoded by HPRT1.
- ATP + glutamine + H2O + xanthosine-5-phosphate -> AMP + glutamate + GMP + 2 H+ + PPi in the cytosol. MAR04046 (EC 6.3.5.2), encoded by GMPS. PMID 3436958, 6260205, 8089153.
- ADP + GDP <-> ATP + GMP in the cytosol. MAR04020 (EC 2.7.4.8), encoded by GUK1. PMID 8663313.
- GMP + H+ + NADPH -> IMP + NADP+ + NH3 in the cytosol. MAR04419 (EC 1.7.1.7), encoded by GMPR2 or GMPR. PMID 12009299, 12669231. Closed in the default model.
- FAICAR <-> H2O + IMP in the cytosol. MAR04038 (EC 3.5.4.10), encoded by ATIC. PMID 8567683, 9332377.
- H2O + IMP + NAD+ -> H+ + NADH + xanthosine-5-phosphate in the cytosol. MAR04040 (EC 1.1.1.205), encoded by IMPDH1 or IMPDH2. PMID 4371273.
- ATP + NH3 + xanthosine-5-phosphate -> AMP + GMP + H+ + PPi in the cytosol. MAR04453 (EC 6.3.4.1), encoded by GMPS. PMID 6260205, 6698284, 7559506, 7706277, 8089153.
- GMP + H2O -> guanosine + Pi in the cytosol. MAR04449 (EC 3.1.3.5), encoded by ACP3 or NT5C2 or NT5C1A or NT5C3A or NT5C or NT5E or NT5C3B or RBAK or NT5C1B or NT5M or NT5C1B-RDH14. PMID 10899995. Closed in the default model.
- H2O + xanthosine-5-phosphate -> Pi + xanthosine in the cytosol. MAR04705 (EC 3.1.3.5), encoded by ACP3 or NT5C2 or NT5C1A or NT5C3A or NT5C or NT5E or NT5C3B or RBAK or NT5C1B or NT5M or NT5C1B-RDH14. PMID 11690631, 17405878, 6284244, 7999131.
- aspartate + GTP + IMP -> adenylosuccinate + GDP + 2 H+ + Pi in the cytosol. MAR04042 (EC 6.3.4.4), encoded by ADSS2 or ADSS1. PMID 1592113.
- AMP + fumarate <-> adenylosuccinate in the cytosol. MAR04412 (EC 4.3.2.2), encoded by TNRC6B or ADSL. PMID 1872474.
- H2O + IMP -> inosine + Pi in the cytosol. MAR04417 (EC 3.1.3.5), encoded by ACP3 or NT5C2 or NT5C1A or NT5C3A or NT5C or NT5E or NT5C3B or RBAK or NT5C1B or NT5M or NT5C1B-RDH14. PMID 11690631, 7999131. Closed in the default model.
- ATP + inosine -> ADP + H+ + IMP in the cytosol. Insosine Kinase, no gene assigned. Closed in the default model.
- 2-deoxy-D-ribose-1-phosphate + guanine <-> deoxyguanosine + Pi in the cytosol. MAR04603 (EC 2.4.2.1, 2.4.2.4), encoded by TYMP or PNP. PMID 2301, 37803.
- ATP + deoxyguanosine -> ADP + dGMP + H+ in the cytosol. MAR04600 (EC 2.7.1.113), encoded by DGUOK. PMID 15748706.
- dGMP + H2O -> deoxyguanosine + Pi in the cytosol. MAR04602 (EC 3.1.3.5), encoded by ACP3 or NT5C2 or NT5C1A or NT5C3A or NT5C or NT5E or NT5C3B or RBAK or NT5C1B or NT5M or NT5C1B-RDH14. PMID 11690631, 17405878, 6284244, 7999131. Closed in the default model.
- ADP + dGDP <-> ATP + dGMP in the cytosol. MAR05353 (EC 2.7.4.8), encoded by GUK1. PMID 164875, 211390, 3024975, 4307347, 5552394.
- AMP + PPi <-> adenine + PRPP in the cytosol. MAR04085 (EC 2.4.2.7), encoded by APRT. PMID 6778226, 692402.
- 2-deoxy-D-ribose-1-phosphate + adenine <-> deoxyadenosine + Pi in the cytosol. MAR04695 (EC 2.4.2.1, 2.4.2.4), encoded by TYMP or PNP. PMID 2301, 37803.
- deoxyadenosine + H2O -> deoxyinosine + NH3 in the cytosol. MAR04694 (EC 3.5.4.4), encoded by ADA2 or ADA. PMID 12381379, 4625871, 9388.
- 2-deoxy-D-ribose-1-phosphate + hypoxanthine <-> deoxyinosine + Pi in the cytosol. MAR04709 (EC 2.4.2.1, 2.4.2.4), encoded by TYMP or PNP. PMID 2301, 37803.
- adenine + H2O -> hypoxanthine + NH3 in the cytosol. MAR09797, no gene assigned. Closed in the default model.
- H2O + hypoxanthine + O2 -> H2O2 + xanthine in the cytosol. MAR04520 (EC 1.17.3.2), encoded by XDH. PMID 11993848, 1643670, 3010873, 8343533. Closed in the default model.
- glutamine + H2O + PRPP -> 5-phosphoribosylamine + glutamate + PPi in the cytosol. MAR04406 (EC 2.4.2.14), encoded by PPAT. PMID 447621, 8380692.
- 5-phosphoribosylamine + ATP + glycine -> ADP + GAR + H+ + Pi in the cytosol. MAR04799 (EC 6.3.4.13), encoded by GART. PMID 8299947.
- adenosine + GTP -> AMP + GDP + H+ in the cytosol. Adenosine Kinase, no gene assigned. PMID 16816105, 17403938. Closed in the default model.
- adenosine + dGTP -> AMP + dGDP + H+ in the cytosol. Adenosine Kinase, no gene assigned. PMID 16816105, 17403938. Closed in the default model.
- dGDP + H+ + PEP -> dGTP + pyruvate in the cytosol. MAR04573 (EC 2.7.1.40), encoded by PKM or PKLR. PMID 1009117, 7154942. Closed in the default model.
- ADP + dGTP -> ATP + dGDP in the cytosol. MAR04570 (EC 2.7.4.6), encoded by NME1-NME2 or NME3 or NME4 or NME5 or NME7 or NME6 or NME1 or NME2. PMID 11768308, 2546816, 2832402. Closed in the default model.
- AMP + H2O -> adenosine + Pi in the extracellular. MAR04081 (EC 3.1.3.5), encoded by ACP3 or NT5C2 or NT5C1A or NT5C3A or NT5C or NT5E or NT5C3B or RBAK or NT5C1B or NT5M or NT5C1B-RDH14. PMID 1550832. Closed in the default model.
- adenosine + H2O -> inosine + NH3 in the extracellular. MAR04482 (EC 3.5.4.4), encoded by ADA2 or ADA. PMID 15016824.
- AMP + H2O -> adenosine + Pi in the mitochondria. MAR04082 (EC 3.1.3.5), encoded by ACP3 or NT5C2 or NT5C1A or NT5C3A or NT5C or NT5E or NT5C3B or RBAK or NT5C1B or NT5M or NT5C1B-RDH14. PMID 1550832. Closed in the default model.
- GTP -> cGMP + PPi in the cytosol. MAR04022 (EC 4.6.1.1, 4.6.1.2), encoded by (GUCY1B1 and GUCY1A1) or GUCY2C or ADCY2 or GUCY2F or ADCY7 or ADCY4 or GUCY2D or ADCY3 or ADCY10 or GUCY1A2 or ADCY8 or NPR2 or ADCY9 or ADCY1 or NPR1 or ADCY5 or ADCY6. PMID 11952099.
- cGMP + H2O -> GMP + H+ in the cytosol. MAR04048 (EC 3.1.4.17, 3.1.4.35), encoded by PDE4A or PDE8A or PDE6C or PDE4C or PDE10A or PDE8B or PDE4D or PDE1A or PDE1B or PDE11A or PDE6A or PDE6B or IL18BP or PDE5A or PDE6H or PDE3B or PDE1C or PDE6D or PDE9A or PDE7B or PDE3A or PDE4B or PDE6G or PDE2A or PDE7A. PMID 14604994. Closed in the default model.
- AMP + H2O -> IMP + NH3 in the cytosol. MAR04080 (EC 3.5.4.17, 3.5.4.6), encoded by AMPD2 or AMPD1 or AMPD3. PMID 12482028, 7034783. Closed in the default model.
- AMP + PPi <-> adenine + PRPP in the extracellular. MAR04086 (EC 2.4.2.7), encoded by APRT. PMID 6778226, 692402.
- GDP + H2O -> GMP + H+ + Pi in the extracellular. MAR04134 (EC 3.6.1.5, 3.6.1.6, 3.6.1.42), encoded by ENTPD2 or ENTPD1 or ENTPD3 or CANT1 or ENTPD5 or ENTPD8 or ENTPD4 or ENTPD6. PMID 8529670.
- GMP + H2O -> guanosine + Pi in the extracellular. MAR04450 (EC 3.1.3.5), encoded by ACP3 or NT5C2 or NT5C1A or NT5C3A or NT5C or NT5E or NT5C3B or RBAK or NT5C1B or NT5M or NT5C1B-RDH14. PMID 10899995.
- ADP + GDP <-> ATP + GMP in the mitochondria. MAR04135 (EC 2.7.4.8), encoded by GUK1. PMID 8663313.
- ADP + GMP + H+ -> ATP + guanosine in the mitochondria. MAR04451 (EC 2.7.1.73), no gene assigned.
- GTP + H2O -> GMP + H+ + PPi in the cytosol. MAR04168 (EC 3.6.1.19, 3.6.1.8), encoded by ITPA. PMID 11278832, 4310599.
- GDP + H+ + PEP -> GTP + pyruvate in the cytosol. MAR04171 (EC 2.7.1.40), encoded by PKM or PKLR. PMID 1009117, 7154942. Closed in the default model.
- H2O + ITP -> H+ + IDP + Pi in the extracellular. MAR04290 (EC 3.6.1.5), encoded by ENTPD1 or ENTPD3 or ENTPD8. PMID 15652174, 16752921, 17095758. Closed in the default model.
- glucose + ITP -> glucose-6-phosphate + H+ + IDP in the cytosol. MAR04486 (EC 2.7.1.1), encoded by HKDC1 or HK1 or HK2 or HK3. PMID 16906315, 7061426, 7150652, 8717435. Closed in the default model.
- fructose + ITP -> fructose-6-phosphate + H+ + IDP in the cytosol. MAR04488 (EC 2.7.1.1), encoded by HKDC1 or HK1 or HK2 or HK3. PMID 16906315, 7061426, 7150652, 8717435. Closed in the default model.
- ITP + mannose -> H+ + IDP + mannose-6-phosphate in the cytosol. MAR04492 (EC 2.7.1.1), encoded by HKDC1 or HK1 or HK2 or HK3. PMID 16906315, 7061426, 7150652, 8717435. Closed in the default model.
- glucosamine + ITP -> glucosamine-6-phosphate + H+ + IDP in the cytosol. MAR04495 (EC 2.7.1.1), encoded by HKDC1 or HK1 or HK2 or HK3. PMID 16906315, 7061426, 7150652, 8717435.
- ATP + thioredoxin -> dATP + H2O + oxidized thioredoxin in the cytosol. MAR04611 (EC 1.17.4.1), encoded by (RRM2B and TXN2 and RRM1 and RRM2) or (RRM2B and TXN and RRM1 and RRM2). PMID 6121703, 8074691.
- dATP + glucose -> dADP + glucose-6-phosphate + H+ in the cytosol. MAR04487 (EC 2.7.1.1), encoded by HKDC1 or HK1 or HK2 or HK3. PMID 16906315, 7061426, 7150652, 8717435. Closed in the default model.
- dADP + H+ + PEP -> dATP + pyruvate in the cytosol. MAR04421 (EC 2.7.1.40), encoded by PKM or PKLR. PMID 1009117, 7154942.
- dATP + fructose -> dADP + fructose-6-phosphate + H+ in the cytosol. MAR04489 (EC 2.7.1.1), encoded by HKDC1 or HK1 or HK2 or HK3. PMID 16906315, 7061426, 7150652, 8717435. Closed in the default model.
- ADP + dADP <-> ATP + dAMP in the cytosol. MAR04480 (EC 2.7.4.11, 2.7.4.3), encoded by AK2 or ACADVL or AK6 or ACOX3 or AK1 or ACADM or AK7 or AK3 or ACAD8 or AK5 or AK9 or AK4 or AK8 or ACAD9. PMID 11768308.
- dAMP + H2O -> deoxyadenosine + Pi in the cytosol. MAR04632 (EC 3.1.3.5), encoded by ACP3 or NT5C2 or NT5C1A or NT5C3A or NT5C or NT5E or NT5C3B or RBAK or NT5C1B or NT5M or NT5C1B-RDH14. PMID 11690631, 17405878, 6284244, 7999131. Closed in the default model.
- dATP + mannose -> dADP + H+ + mannose-6-phosphate in the cytosol. MAR04493 (EC 2.7.1.1), encoded by HKDC1 or HK1 or HK2 or HK3. PMID 16906315, 7061426, 7150652, 8717435. Closed in the default model.
- dATP + glucosamine -> dADP + glucosamine-6-phosphate + H+ in the cytosol. MAR04496 (EC 2.7.1.1), encoded by HKDC1 or HK1 or HK2 or HK3. PMID 16906315, 7061426, 7150652, 8717435. Closed in the default model.
- ADP + dATP -> ATP + dADP in the cytosol. MAR04044 (EC 2.7.4.6), encoded by NME1-NME2 or NME3 or NME4 or NME5 or NME7 or NME6 or NME1 or NME2. PMID 11768308. Closed in the default model.
- ADP + thioredoxin -> dADP + H2O + oxidized thioredoxin in the cytosol. MAR04612 (EC 1.17.4.1), encoded by (RRM2B and TXN2 and RRM1 and RRM2) or (RRM2B and TXN and RRM1 and RRM2). PMID 6121703, 8074691.
- GTP + thioredoxin -> dGTP + H2O + oxidized thioredoxin in the cytosol. MAR04614 (EC 1.17.4.1), encoded by (RRM2B and TXN2 and RRM1 and RRM2) or (RRM2B and TXN and RRM1 and RRM2). PMID 6121703, 8074691.
- GDP + thioredoxin -> dGDP + H2O + oxidized thioredoxin in the cytosol. MAR04615 (EC 1.17.4.1), encoded by (RRM2B and TXN2 and RRM1 and RRM2) or (RRM2B and TXN and RRM1 and RRM2). PMID 6121703, 8074691.
- CTP + thioredoxin -> dCTP + H2O + oxidized thioredoxin in the cytosol. MAR04617 (EC 1.17.4.1), encoded by (RRM2B and TXN2 and RRM1 and RRM2) or (RRM2B and TXN and RRM1 and RRM2). PMID 6121703, 8074691.
- thioredoxin + UTP -> dUTP + H2O + oxidized thioredoxin in the cytosol. MAR04618 (EC 1.17.4.1), encoded by (RRM2B and TXN2 and RRM1 and RRM2) or (RRM2B and TXN and RRM1 and RRM2). PMID 6121703, 8074691.
- CDP + thioredoxin -> dCDP + H2O + oxidized thioredoxin in the cytosol. MAR04619 (EC 1.17.4.1), encoded by (RRM2B and TXN2 and RRM1 and RRM2) or (RRM2B and TXN and RRM1 and RRM2). PMID 6121703, 8074691.
- thioredoxin + UDP -> dUDP + H2O + oxidized thioredoxin in the cytosol. MAR04621 (EC 1.17.4.1), encoded by (RRM2B and TXN2 and RRM1 and RRM2) or (RRM2B and TXN and RRM1 and RRM2). PMID 6121703, 8074691.
- 5-phosphoribosyl-4-carboxy-5-aminoimidazole + H+ <-> AIR + CO2 in the cytosol. MAR04804 (EC 4.1.1.21), encoded by PAICS. PMID 4772278.
- ATP + glutamine + H2O + N-formyl-GAR -> 5-phosphoribosylformylglycinamidine + ADP + glutamate + H+ + Pi in the cytosol. MAR04808 (EC 6.3.5.3), encoded by PFAS. PMID 6722784.
- 5-phosphoribosylformylglycinamidine + ATP -> ADP + AIR + 2 H+ + Pi in the cytosol. MAR04802 (EC 6.3.3.1), encoded by GART. PMID 4084560.
- 5-phosphoribosyl-4-carboxy-5-aminoimidazole + aspartate + ATP -> ADP + H+ + Pi + SAICAR in the cytosol. MAR04810 (EC 6.3.2.6), encoded by PAICS. PMID 17224163.
- AICAR + fumarate <-> SAICAR in the cytosol. MAR04812 (EC 4.3.2.2), encoded by TNRC6B or ADSL. PMID 1872474.
- 10-formyl-THF + AICAR <-> FAICAR + THF in the cytosol. MAR04814 (EC 2.1.2.3), encoded by ATIC. PMID 11381136.
- GTP + uridine -> GDP + H+ + UMP in the cytosol. MAR05301 (EC 2.7.1.48), encoded by UCK1 or UCK2 or UCKL1.
- H2O2 + urate <-> alloxan + 2 H+ + urea in the extracellular. MAR06603 (EC 1.11.1.7), encoded by PRDX6 or EPX or PXDN or PXDNL or LPO. PMID 10600166.
- ADP-ribose + H2O -> AMP + 2 H+ + ribose-5-phosphate in the cytosol. MAR07144 (EC 3.6.1.13, 3.6.1.53), encoded by TRPM2 or NUDT5 or ADPRM or NUDT9. Closed in the default model.
- H2O + hypoxanthine + O2 -> H2O2 + xanthine in the peroxisome. MAR08755 (EC 1.17.3.2), encoded by XDH. Closed in the default model.
- H2O + NAD+ + xanthine -> H+ + NADH + urate in the peroxisome. MAR04648 (EC 1.17.1.4), encoded by XDH. PMID 11246119, 12632927. Closed in the default model.
- H2O + O2 + xanthine -> H2O2 + urate in the peroxisome. MAR04650 (EC 1.17.3.2), encoded by XDH. PMID 16087479, 1643670, 16756494, 18600557, 8343533. Closed in the default model.
- ADP + GTP -> ATP + GDP in the cytosol. MAR04016 (EC 2.7.4.6), encoded by NME1-NME2 or NME3 or NME4 or NME5 or NME7 or NME6 or NME1 or NME2. PMID 11768308. Closed in the default model.
- ADP + GTP -> ATP + GDP in the mitochondria. MAR04018 (EC 2.7.4.6), encoded by NME1-NME2 or NME3 or NME4 or NME5 or NME7 or NME6 or NME1 or NME2. PMID 11768308. Closed in the default model.
- ADP + ITP -> ATP + IDP in the cytosol. MAR04291 (EC 2.7.4.6), encoded by NME1-NME2 or NME3 or NME4 or NME5 or NME7 or NME6 or NME1 or NME2. PMID 11768308. Closed in the default model.
- ADP + dATP -> ATP + dADP in the mitochondria. MAR04420 (EC 2.7.4.6), encoded by NME1-NME2 or NME3 or NME4 or NME5 or NME7 or NME6 or NME1 or NME2. PMID 11768308.
- ADP + dGTP -> ATP + dGDP in the mitochondria. MAR04572 (EC 2.7.4.6), encoded by NME1-NME2 or NME3 or NME4 or NME5 or NME7 or NME6 or NME1 or NME2. PMID 11768308, 2546816, 2832402.

Subsystem: Purine metabolism